Drug metabolism in Salmonella enterica subsp enterica serovar Hadar str 2011K 0112
Subsystem of AGORA2 Salmonella enterica subsp enterica serovar Hadar str 2011K 0112, a genome-scale metabolic model of Salmonella enterica subsp enterica serovar Hadar str 2011K 0112, version 2.01. It holds 11 reactions and 2 genes.

1. 5-aminosalicylic acid acetylation
   5-Aminosalicylic Acid (Mesalamine) + Acetyl-CoA => N-Acetyl-5-Aminosalicylic Acid + CoA  (cytosol)
   Genes: 1212559.4.2151_48.peg

2. Chloramphenicol Microbiota nitroreduction, periplasmatic
   Chloramphenicol [periplasm] + H+ [cytosol] + NADPH [cytosol] <=> H2O [cytosol] + NADP+ [cytosol] + Nitrosochloramphenicol [periplasm]

3. Cytochrome Cbb3 oxidase (Ubiquinol), periplasmatic
   4 H+ [cytosol] + 0.5 O2 [cytosol] + Ubiquinol-8 [cytosol] => H2O [cytosol] + 4 H+ [periplasm] + Ubiquinone-8 [cytosol]

4. Clonazepam Microbiota nitroreduction, periplasmatic
   Clonazepam [periplasm] + 3 H+ [cytosol] + 3 NADPH [cytosol] <=> 7-Aminoclonazepam [periplasm] + 2 H2O [cytosol] + 3 NADP+ [cytosol]

5. Cytosine Deaminase (5-Fluorocytosine)
   5-Fluorocytosine + H2O + H+ => 5-Fluorouracil + Ammonium  (cytosol)
   Genes: 1212559.4.1554.peg

6. H+/K+ Gastric/Non-Gastric P-ATPase And ABC ATPase, periplasmatic, EC 3.6.3.10, 3.6.3.12
   ATP [cytosol] + H2O [cytosol] + potassium [periplasm] => ADP [cytosol] + H+ [periplasm] + potassium [cytosol] + phosphate [cytosol]

7. 5-aminosalicylic acid acetylation
   Acetyl-CoA + Isoniazid <=> N-Acetylisoniazid + CoA  (cytosol)
   Genes: 1212559.4.2151_48.peg

8. Nitrazepam Microbiota nitroreduction, periplasmatic
   3 H+ [periplasm] + 3 NADPH [cytosol] + Nitrazepam, Benzalin, Neozepam [periplasm] <=> 7-Amino Nitrozepam [periplasm] + 2 H2O [periplasm] + 3 NADP+ [cytosol]

9. Selenate reductase (2-demethylmenaquinone), periplasmatic
   2-Demethylmenaquinol 8 [cytosol] + selenate [periplasm] => 2-Demethylmenaquinone 8 [cytosol] + H2O [periplasm] + selenite [periplasm]

10. Selenate reductase (Menaquinol), periplasmatic
   Menaquinol 8 [cytosol] + selenate [periplasm] => H2O [periplasm] + Menaquinone 8 [cytosol] + selenite [periplasm]

11. NAD(P) transhydrogenase, periplasmatic, EC 1.6.1.1
   2 H+ [periplasm] + NADH [cytosol] + NADP+ [cytosol] => 2 H+ [cytosol] + NAD+ [cytosol] + NADPH [cytosol]

Genes: 1212559.4.2151_48.peg, 1212559.4.1554.peg